One subsystem of Path2Models BMID000000140861, a genome-scale metabolic model of Synechocystis sp. PCC 6803 substr. GT-I: 2 reactions and 1 gene.
The model assigns no subsystems; reactions are grouped by the KEGG pathway of their KEGG reaction, so a group may be only a fragment of its pathway. Arrows are two-way because the pipeline did not curate directions.

reaction | equation | compartment | EC | gene rule | PMID
farnesyl-diphosphate:farnesyl-diphosphate farnesyltransferase | 2 Farnesyl diphosphate <=> diphosphate(3-) + presqualene diphosphate | intracellular | 2.5.1.-, 2.5.1.103, 2.5.1.21, 2.5.1.96 | SYNGTI_2856 | -
presqualene-diphosphate diphosphate-lyase (reducing, squalene-forming) | H(+) + presqualene diphosphate + NADPH <=> diphosphate(3-) + squalene + NADP(+) | intracellular | 1.3.1.-, 1.3.1.96, 2.5.1.21 | SYNGTI_2856 | -

Subsystem: Steroid biosynthesis